A KEGG organism pathway
Organism: Limnobaculum parvum (Prokaryotes > Bacteria > Enterobacteria > Limnobaculum)
The steps and any description are KEGG's general ones. This genome's genes are matched to them by orthology.

## Reaction sequence 1
1. Sulfate => Adenylyl sulfate. ATP + Sulfate <=> Diphosphate + Adenylyl sulfate (R00529, EC 2.7.7.4). Catalysed by sulfate adenylyltransferase subunit 1: HYN51_03805; sulfate adenylyltransferase subunit 2: HYN51_03810.
2. Adenylyl sulfate => 3'-Phosphoadenylyl sulfate. ATP + Adenylyl sulfate <=> ADP + 3'-Phosphoadenylyl sulfate (R00509, EC 2.7.1.25). Catalysed by adenylylsulfate kinase: cysC (HYN51_03800).
3. 3'-Phosphoadenylyl sulfate => Sulfite. Thioredoxin + 3'-Phosphoadenylyl sulfate <=> Thioredoxin disulfide + Sulfite + Adenosine 3',5'-bisphosphate (R02021, EC 1.8.4.8). Catalysed by phosphoadenosine phosphosulfate reductase: HYN51_03845.
4. Sulfite => Hydrogen sulfide. Hydrogen sulfide + 3 NADP+ + 3 H2O <=> Sulfite + 3 NADPH + 3 H+ (R00858, EC 1.8.1.2). Catalysed by sulfite reductase (NADPH) flavoprotein alpha-component: cysJ (HYN51_03855); sulfite reductase (NADPH) hemoprotein beta-component: HYN51_03850.

## Further reactions
Hydrogen sulfide => L-Cysteine. O-Acetyl-L-serine + Hydrogen sulfide <=> L-Cysteine + Acetate (R00897, EC 2.5.1.47). Catalysed by cysteine synthase: HYN51_04310, cysK (HYN51_14480).

Name of this pathway: Sulfur cycle - Limnobaculum parvum
KEGG pathway lpv01320
Class: Pathway map

## Modules complete in this genome
Cysteine biosynthesis, serine => cysteine (M00021)
Assimilatory sulfate reduction, sulfate => H2S (M00176)
